Pyrimidine metabolism in Desulfitobacterium metallireducens DSM 15288
Subsystem of KBase model GCF_000231405.2, a genome-scale metabolic model of Desulfitobacterium metallireducens DSM 15288. It holds 35 reactions and 29 genes.
The model file names no subsystems; reactions are grouped by the subsystem or pathway that their identifiers have in BiGG, VMH, KEGG or MetaCyc, so a group may be only a fragment of its pathway.

1. ATP:CMP phosphotransferase, EC 2.7.4.14, 2.7.4.25
   ATP + CMP + H+ <=> ADP + CDP  (cytosol)
   Genes: DESME_RS09355

2. ATP:CDP phosphotransferase, EC 2.7.4.6
   ATP + CDP <=> ADP + CTP  (cytosol)
   Genes: DESME_RS00360

3. UTP:ammonia ligase(ADP-forming), EC 6.3.4.2
   ATP + NH3 + UTP <=> ADP + Phosphate + CTP + 2 H+  (cytosol)
   Genes: DESME_RS14980

4. 2'-Deoxyuridine 5'-triphosphate:oxydized-thioredoxin 2'-oxidoreductase, EC 1.17.4.2
   CTP + trdrd => H2O + dCTP + trdox  (cytosol)

5. ATP:dCDP phosphotransferase, EC 2.7.4.6
   ATP + dCDP <=> ADP + dCTP  (cytosol)
   Genes: DESME_RS00360

6. NADPH:oxidized-thioredoxin oxidoreductase, EC 1.6.4.5, 1.8.1.9
   NADPH + H+ + trdox <=> NADP + trdrd  (cytosol)
   Genes: DESME_RS07125 and DESME_RS05290 and DESME_RS05295

7. ATP:dCMP phosphotransferase, EC 2.7.4.14, 2.7.4.25
   ATP + H+ + dCMP <=> ADP + dCDP  (cytosol)
   Genes: DESME_RS09355

8. dCMP aminohydrolase, EC 3.5.4.12
   H2O + H+ + dCMP => NH3 + dUMP  (cytosol)
   Genes: DESME_RS14885

9. 2'-Deoxyuridine 5'-monophosphate phosphohydrolase, EC 3.1.3.5
   H2O + dUMP => Phosphate + Deoxyuridine  (cytosol)
   Genes: DESME_RS06335

10. deoxyuridine:orthophosphate 2-deoxy-D-ribosyltransferase, EC 2.4.2.1, 2.4.2.23, 2.4.2.3
   Phosphate + Deoxyuridine <=> Uracil + deoxyribose-1-phosphate  (cytosol)
   Genes: DESME_RS09700 or DESME_RS09695

11. uracil hydro-lyase (adding D-ribose 5-phosphate;pseudouridine-5'-phosphate-forming), EC 3.2.-.-, 4.2.1.70
   Uracil + ribose-5-phosphate => H2O + Pseudouridine 5'-phosphate  (cytosol)
   Genes: (DESME_RS07520 and DESME_RS01600 and DESME_RS10765) or (DESME_RS11635 and DESME_RS09450)

12. UMP:diphosphate phospho-alpha-D-ribosyltransferase, EC 2.4.2.9
   Uracil + PRPP => PPi + H+ + UMP  (cytosol)
   Genes: DESME_RS14890 and DESME_RS11630

13. GTP:uridine 5'-phosphotransferase, EC 2.7.1.48
   GTP + Uridine <=> GDP + H+ + UMP  (cytosol)
   Genes: DESME_RS05975

14. ATP:uridine 5'-phosphotransferase, EC 2.7.1.48
   ATP + Uridine <=> ADP + H+ + UMP  (cytosol)
   Genes: DESME_RS05975

15. ITP:uridine 5'-phosphotransferase, EC 2.7.1.48
   ITP + Uridine <=> H+ + IDP + UMP  (cytosol)
   Genes: DESME_RS05975

16. ITP:cytidine 5'-phosphotransferase, EC 2.7.1.48
   ITP + Cytidine <=> CMP + H+ + IDP  (cytosol)
   Genes: DESME_RS09355

17. Uridine:phosphate alpha-D-ribosyltransferase, EC 2.4.2.2, 2.4.2.3
   Phosphate + Uridine <=> Uracil + Ribose 1-phosphate  (cytosol)
   Genes: DESME_RS09695

18. Cytidine:orthophosphate alpha-D-ribosyltransferase, EC 2.4.2.2
   Phosphate + Cytidine <=> Cytosine + Ribose 1-phosphate  (cytosol)
   Genes: DESME_RS09695

19. 5,10-methylenetetrahydrofolate,NADPH:dUMP C-methyltransferase, EC 2.1.1.148
   5-10-Methylenetetrahydrofolate + dUMP + FADH2 => FAD + H+ + Tetrahydrofolate + dTMP  (cytosol)

20. ATP:dTMP phosphotransferase, EC 2.7.4.12, 2.7.4.13, 2.7.4.9
   ATP + H+ + dTMP <=> ADP + dTDP  (cytosol)
   Genes: DESME_RS06160

21. ATP:dTDP phosphotransferase, EC 2.7.4.6
   ATP + dTDP <=> ADP + TTP  (cytosol)
   Genes: DESME_RS00360

22. Orotidine-5'-phosphate:diphosphate phospho-alpha-D-ribosyl-transferase, EC 2.4.2.10
   PRPP + Orotate => PPi + H+ + Orotidylic acid  (cytosol)
   Genes: DESME_RS11590

23. orotidine-5'-phosphate carboxy-lyase (UMP-forming), EC 4.1.1.23
   H+ + Orotidylic acid => CO2 + UMP  (cytosol)
   Genes: DESME_RS11595

24. (S)-Dihydroorotate amidohydrolase, EC 3.5.2.3
   H2O + S-Dihydroorotate <=> H+ + N-Carbamoyl-L-aspartate  (cytosol)
   Genes: DESME_RS11620

25. GTP:cytidine 5'-phosphotransferase, EC 2.7.1.-, 2.7.1.48
   GTP + Cytidine <=> GDP + CMP + H+  (cytosol)
   Genes: DESME_RS05975

26. ATP:dUDP phosphotransferase, EC 2.7.4.6
   ATP + dUDP <=> ADP + dUTP  (cytosol)
   Genes: DESME_RS00360

27. dUTP nucleotidohydrolase, EC 3.6.1.19, 3.6.1.23
   H2O + dUTP => PPi + 2 H+ + dUMP  (cytosol)
   Genes: DESME_RS10730

28. hydrogen-carbonate:L-glutamine amido-ligase (ADP-forming, carbamate-phosphorylating), EC 6.3.5.5
   H2O + 2 ATP + L-Glutamine + H2CO3 => 2 ADP + Phosphate + L-Glutamate + 2 H+ + Carbamoylphosphate  (cytosol)
   Genes: DESME_RS11610 and DESME_RS01700 and DESME_RS11615 and DESME_RS01695

29. Carbamoyl-phosphate:L-aspartate carbamoyltransferase, EC 2.1.3.2
   L-Aspartate + Carbamoylphosphate => Phosphate + H+ + N-Carbamoyl-L-aspartate  (cytosol)
   Genes: DESME_RS11625

30. ATP:cytidine 5'-phosphotransferase, EC 2.7.1.-, 2.7.1.213, 2.7.1.48
   ATP + Cytidine <=> ADP + CMP + H+  (cytosol)
   Genes: DESME_RS05975

31. Deoxycytidine aminohydrolase, EC 3.5.4.14, 3.5.4.5
   H2O + H+ + Deoxycytidine => NH3 + Deoxyuridine  (cytosol)
   Genes: DESME_RS12525

32. Cytidine aminohydrolase, EC 3.5.4.5
   H2O + H+ + Cytidine <=> NH3 + Uridine  (cytosol)
   Genes: DESME_RS12525

33. ATP:UDP phosphotransferase, EC 2.7.4.6
   ATP + UDP <=> ADP + UTP  (cytosol)
   Genes: DESME_RS00360

34. UTP:L-glutamine amido-ligase (ADP-forming), EC 6.3.4.2
   H2O + ATP + L-Glutamine + UTP => ADP + Phosphate + L-Glutamate + CTP + 2 H+  (cytosol)
   Genes: DESME_RS14980

35. UTP:cytidine 5'-phosphotransferase, EC 2.7.1.48
   UTP + Cytidine <=> UDP + CMP + H+  (cytosol)
   Genes: DESME_RS05975

Genes: DESME_RS09355, DESME_RS00360, DESME_RS11595, DESME_RS14885, DESME_RS11590, DESME_RS11620, DESME_RS05975, DESME_RS07520, DESME_RS01600, DESME_RS10765, DESME_RS11635, DESME_RS09450, DESME_RS14890, DESME_RS11630, DESME_RS14980, DESME_RS11625, DESME_RS11610, DESME_RS01700, DESME_RS11615, DESME_RS01695, DESME_RS09695, DESME_RS12525, DESME_RS06335, DESME_RS09700, DESME_RS10730, DESME_RS06160, DESME_RS07125, DESME_RS05290, DESME_RS05295